One subsystem of cerevisiaeMod3 (notblank/Sacaromises-B-and-C), a genome-scale metabolic model of Saccharomyces cerevisiae S288C: 4 reactions and 4 genes.
The model file names no subsystems; reactions are grouped by the subsystem or pathway that their identifiers have in BiGG, VMH, KEGG or MetaCyc, so a group may be only a fragment of its pathway.

1. Acetyl-CoA C-acetyltransferase, EC 2.3.1.9
   2 Acetyl-CoA => Acetoacetyl-CoA + CoA  (cytosol)
   Genes: ERG10

2. Acetyl-CoA carboxylase, EC 6.4.1.2
   Acetyl-CoA + ATP + Bicarbonate <=> ADP + H+ + Malonyl CoA + Phosphate  (cytosol)
   Genes: ACC1

3. Malonyl-CoA-ACP transacylase, EC 2.3.1.-, 2.3.1.0, 2.3.1.39
   Acyl carrier protein + Malonyl CoA <=> CoA + Malonyl-[acyl-carrier protein]  (cytosol)
   Genes: FAS1 and FAS2

4. Acetyl-CoA ACP transacylase, EC 2.3.1.-, 2.3.1.179, 2.3.1.180
   Acyl carrier protein + Acetyl-CoA <=> Acetyl-ACP + CoA  (cytosol)
   Genes: FAS1 and FAS2

Genes: ERG10, ACC1, FAS1, FAS2

Subsystem: Membrane Lipid Metabolism